180295.0 (lanl/friendlyNets): Valine, leucine and isoleucine degradation
Organism: Atopostipes suicloacalis
3 reactions and 3 genes.
The model file names no subsystems; reactions are grouped by the subsystem or pathway that their identifiers have in BiGG, VMH, KEGG or MetaCyc, so a group may be only a fragment of its pathway.

reaction | equation | compartment | EC | gene rule | PMID
rxn02949_c0: (S)-3-Hydroxyisobutyryl-CoA hydro-lyase | Methacrylyl-CoA + H2O <-> (S)-3-Hydroxyisobutyryl-CoA | cytosol | 4.2.1.17 | SHE31064.1 | -
rxn02934_c0: (2S,3S)-3-Hydroxy-2-methylbutanoyl-CoA hydro-liase | 2-methyl-3-hydroxy-butyryl-CoA <-> Tiglyl-CoA + H2O | cytosol | 4.2.1.17 | SHE31064.1 | -
rxn00676_c0: acetyl-CoA:propanoyl-CoA 2-C-acetyltransferase | Acetyl-CoA + Propionyl-CoA <-> 2-Methylacetoacetyl-CoA + CoA | cytosol | 2.3.1.16, 2.3.1.9 | SHF12645.1 or SHE31096.1 | -

Genes: SHE31064.1, SHF12645.1, SHE31096.1